One subsystem of bin43.fa_assembly.RAST.mdl (vicru93/Community-scale-metabolic-modelling-in-AD), a genome-scale metabolic model of an organism or community that the file does not name: 6 reactions and 8 genes.
The model file names no subsystems; reactions are grouped by the subsystem or pathway that their identifiers have in BiGG, VMH, KEGG or MetaCyc, so a group may be only a fragment of its pathway.

- ATP + Ala-Ala + UDP-N-acetylmuramoyl-L-alanyl-gamma-D-glutamyl-L-lysine -> ADP + Phosphate + H+ + UDPMurAc(oyl-L-Ala-D-gamma-Glu-L-Lys-D-Ala-D-Ala) in the cytosol. UDP-N-acetylmuramoyl-L-alanyl-D-glutamyl-L-lysine:alanyl-D-alanine (EC 6.3.2.10), encoded by bin43.fa_assembly.RAST.CDS.1175 and bin43.fa_assembly.RAST.CDS.1175_mRNA. Rhea 16086; KEGG R04573.
- Undecaprenylphosphate + UDPMurAc(oyl-L-Ala-D-gamma-Glu-L-Lys-D-Ala-D-Ala) <-> UMP + MurAc(oyl-L-Ala-D-gamma-Glu-L-Lys-D-Ala-D-Ala)-diphospho- undecaprenol in the cytosol. UDPMurAc(oyl-L-Ala-D-gamma-Glu-L-Lys-D-Ala-D-Ala):undecaprenyl-phosphate phospho-N-acetylmuramoyl-pentapeptide-transferase (EC 2.7.8.13), encoded by bin43.fa_assembly.RAST.CDS.896_mRNA and bin43.fa_assembly.RAST.CDS.896. KEGG R05629; MetaNetX MNXR132731, MNXR109724.
- Undecaprenylphosphate + UDP-N-acetylmuramoyl-L-alanyl-D-glutamyl-6-carboxy-L-lysyl-D-alanyl- D-alanine <-> UMP + Undecaprenyl-diphospho-N-acetylmuramoyl-L-alanyl-D-glutamyl-meso-2-6-diaminopimeloyl-D-alanyl-D-alanine in the cytosol. UDP-N-acetylmuramoyl-L-alanyl-gamma-D-glutamyl-meso-2,6-diaminopimeloyl-D-alanyl-D-alanine:undecaprenyl-phosphate phospho-N-acetylmuramoyl-pentapeptide-transferase (EC 2.7.8.13), encoded by bin43.fa_assembly.RAST.CDS.896_mRNA and bin43.fa_assembly.RAST.CDS.896. Rhea 28387, 28389; KEGG R05630; MetaNetX MNXR139385, MNXR142080.
- UDP-N-acetylglucosamine + Undecaprenyl-diphospho-N-acetylmuramoyl-L-alanyl-D-glutamyl-meso-2-6-diaminopimeloyl-D-alanyl-D-alanine <-> UDP + Undecaprenyl-diphospho-N-acetylmuramoyl--N-acetylglucosamine-L-ala-D-glu-meso-2-6-diaminopimeloyl-D-ala-D-ala in the cytosol. UDP-N-acetyl-D-glucosamine:undecaprenyl-diphospho-N-acetylmuramoyl-L-alanyl-gamma-D-glutamyl-meso-2,6-diaminopimeloyl-D-alanyl-D-alanine 4-beta-N-acetylglucosaminlytransferase (EC 2.4.1.227), encoded by bin43.fa_assembly.RAST.CDS.1364 and bin43.fa_assembly.RAST.CDS.1364_mRNA. Rhea 31230; KEGG R05032; MetaNetX MNXR139325, MNXR105037.
- UDP-N-acetylglucosamine + MurAc(oyl-L-Ala-D-gamma-Glu-L-Lys-D-Ala-D-Ala)-diphospho- undecaprenol <-> UDP + Undecaprenyl-diphospho-N-acetylmuramoyl-(N-acetylglucosamine)-L-alanyl-gamma-D-glutamyl-L-lysyl-D-alanyl-D-alanine in the cytosol. UDP-N-acetyl-D-glucosamine:N-acetyl-alpha-D-muramyl(oyl-L-Ala-gamma-D-Glu-L-Lys-D-Ala-D-Ala)-diphosphoundecaprenol 4-beta-N-acetylglucosaminlytransferase (EC 2.4.1.227), encoded by bin43.fa_assembly.RAST.CDS.1364 and bin43.fa_assembly.RAST.CDS.1364_mRNA. Rhea 23195; KEGG R05662; MetaNetX MNXR105036.
- H2O + Bactoprenyl diphosphate -> Phosphate + 2 H+ + Undecaprenylphosphate in the cytosol. Undecaprenyl-diphosphate phosphohydrolase (EC 3.6.1.27), encoded by bin43.fa_assembly.RAST.CDS.513 and bin43.fa_assembly.RAST.CDS.513_mRNA. Rhea 28095, 28097; KEGG R05627; MetaNetX MNXR109723, MNXR134586.

Subsystem: Peptidoglycan biosynthesis